One subsystem of AGORA2 Escherichia coli KTE141, a genome-scale metabolic model of Escherichia coli KTE141, version 2.01: 23 reactions and 44 genes.

reaction | equation | compartment | EC | gene rule | PMID
aspartate kinase, irreversible | L-aspartate + ATP -> 4-Phospho-L-aspartate + ADP | cytosol | - | 1182721.3.23.peg or 1182721.3.419.peg or 1182721.3.4652.peg | -
aspartate-semialdehyde dehydrogenase | L-Aspartate 4-semialdehyde + NADP+ + phosphate <-> 4-Phospho-L-aspartate + H+ + NADPH | cytosol | 1.2.1.11 | 1182721.3.2951_2.peg or 1182721.3.4050_2.peg | -
Choline sulfate sulfohydrolase | Choline sulfate + H2O -> Choline + H+ + sulfate | cytosol | 3.1.6.6 | A1YS_RS02370 | -
choline dehydrogenase | Choline + NAD+ -> betaine aldehyde + H+ + NADH | cytosol | 1.1.1.-, 1.1.1.1 | (WP_001532990.1 or A1YS_RS19115) or (WP_000737369.1 or A1YS_RS01330 or A1YS_RS19050 or A1YS_RS14380 or A1YS_RS17630 or WP_000234746.1 or A1YS_RS02895 or A1YS_RS13525 or A1YS_RS21340 or WP_001528388.1) | -
betaine-aldehyde dehydrogenase | betaine aldehyde + H2O + NAD+ -> glycine betaine + 2 H+ + NADH | cytosol | 1.2.1.8 | A1YS_RS19110 | -
betaine-aldehyde dehydrogenase | betaine aldehyde + H2O + NADP+ -> glycine betaine + 2 H+ + NADPH | cytosol | 1.2.1.8 | A1YS_RS19110 | -
homoserine dehydrogenase (NADH) | L-homoserine + NAD+ <-> L-Aspartate 4-semialdehyde + H+ + NADH | cytosol | 1.1.1.3 | 1182721.3.419_1.peg or 1182721.3.4652_1.peg | -
homoserine dehydrogenase (NADPH) | L-homoserine + NADP+ <-> L-Aspartate 4-semialdehyde + H+ + NADPH | cytosol | 1.1.1.3 | 1182721.3.419.peg or 1182721.3.4652.peg | -
homoserine kinase | ATP + L-homoserine -> ADP + H+ + O-phosphonato-L-homoserine(2-) | cytosol | 2.7.1.39 | 1182721.3.420_6.peg | -
Threonine Synthase | H2O + O-phosphonato-L-homoserine(2-) -> phosphate + L-threonine | cytosol | 4.2.3.1 | 1182721.3.421.peg | -
Threonine aldolase | L-threonine -> Acetaldehyde + Glycine | cytosol | - | 1182721.3.1276.peg | -
glycine-cleavage complex | Glycine + H+ + Lipoylprotein -> S-Aminomethyldihydrolipoylprotein + CO2 | cytosol | 1.4.4.2 | A1YS_RS06445 | -
glycine cleavage complex | S-Aminomethyldihydrolipoylprotein + 5,6,7,8-Tetrahydrofolate -> Dihydrolipolprotein + 5,10-Methylenetetrahydrofolate + Ammonium | cytosol | 2.1.2.10 | (A1YS_RS06440 and A1YS_RS06435) or (WP_001028626.1 or A1YS_RS08240) | -
glycine-cleavage complex | Dihydrolipolprotein + NAD+ -> H+ + Lipoylprotein + NADH | cytosol | 1.8.1.4 | A1YS_RS20230 or (A1YS_RS06440 and A1YS_RS06445) or (A1YS_RS06440 and unknown genes | -
Glycine Hydroxymethyltransferase, Reversible | L-serine + 5,6,7,8-Tetrahydrofolate <-> Glycine + H2O + 5,10-Methylenetetrahydrofolate | cytosol | 2.1.2.1 | 1182721.3.3147.peg | -
glycine C-acetyltransferase | Acetyl-CoA + Glycine <-> L-2-amino-3-oxobutanoic acid + CoA | cytosol | 2.3.1.29 | 1182721.3.3581_5.peg or 1182721.3.4256_4.peg | -
L-threonine dehydrogenase | NAD+ + L-threonine -> L-2-amino-3-oxobutanoic acid + H+ + NADH | cytosol | 1.1.1.103 | 1182721.3.4255.peg | -
L-Threonine Deaminase | L-threonine -> 2-Oxobutanoate + Ammonium | cytosol | 4.3.1.19 | 1182721.3.3735_2.peg or 1182721.3.4419_3.peg | -
O-carbamoyl-L-serine ammonia-lyase (decarboxylating; pyruvate-forming) | H2O + H+ + O-Carbamoyl-L-serine <-> CO2 + 2 Ammonium + Pyruvate | cytosol | - | WP_000626404.1 | -
3-Phospho-D-glycerateNAD+ 2-oxidoreductase | 3-Phospho-D-glycerate + NAD+ <-> 3-phosphonatooxypyruvate(3-) + H+ + NADH | cytosol | 1.1.1.95 | 1182721.3.1529.peg or 1182721.3.3398.peg | -
Phosphoserine Transaminase | 3-phosphonatooxypyruvate(3-) + L-glutamate -> 2-Oxoglutarate + O-Phospho-L-serine | cytosol | 2.6.1.52 | 1182721.3.1312_2.peg | -
Phosphoserine Phosphatase (L-Serine) | H2O + O-Phospho-L-serine -> phosphate + L-serine | cytosol | 3.1.3.3 | 1182721.3.3156_6.peg or 1182721.3.400_4.peg | -
d_Serine deaminase | D-serine -> Ammonium + Pyruvate | cytosol | 4.3.1.18 | A1YS_RS08780 or WP_001533507.1 | -

Genes: 1182721.3.2951_2.peg, 1182721.3.4050_2.peg, 1182721.3.23.peg, 1182721.3.419.peg, 1182721.3.4652.peg, A1YS_RS19110, WP_001532990.1, A1YS_RS19115, WP_000737369.1, A1YS_RS01330, A1YS_RS19050, A1YS_RS14380, A1YS_RS17630, WP_000234746.1, A1YS_RS02895, A1YS_RS13525, A1YS_RS21340, WP_001528388.1, A1YS_RS02370, A1YS_RS06445, A1YS_RS06440, A1YS_RS06435, WP_001028626.1, A1YS_RS08240, A1YS_RS20230, 1182721.3.3147.peg, 1182721.3.3581_5.peg, 1182721.3.4256_4.peg, 1182721.3.419_1.peg, 1182721.3.4652_1.peg, 1182721.3.420_6.peg, WP_000626404.1, 1182721.3.1529.peg, 1182721.3.3398.peg, 1182721.3.1312_2.peg, 1182721.3.3156_6.peg, 1182721.3.400_4.peg, A1YS_RS08780, WP_001533507.1, 1182721.3.1276.peg, 1182721.3.4255.peg, 1182721.3.3735_2.peg, 1182721.3.4419_3.peg, 1182721.3.421.peg

Subsystem: Glycine, serine, alanine, and threonine metabolism